C_acetobutylicum (DriesClose/Validation-PaRMMoSaHN): pyruvate fermentation to hexanol (engineered)
Organism: an organism or community that the file does not name
40 reactions and 7 genes.

1. (S)-3-Hydroxybutanoyl-CoA:NAD+ oxidoreductase, EC 1.1.1.35
   NAD + (S)-3-Hydroxybutyryl-CoA <=> H+ + NADH + Acetoacetyl-CoA  (cytosol)
   Genes: BCPNCO_13885

2. Acetyl-CoA:acetyl-CoA C-acetyltransferase, EC 2.3.1.16, 2.3.1.9
   2 Acetyl-CoA <=> CoA + Acetoacetyl-CoA  (cytosol)
   Genes: BCPNCO_14705 or BCPNCO_19510

3. (S)-3-Hydroxybutanoyl-CoA hydro-lyase, EC 4.2.1.55
   (S)-3-Hydroxybutyryl-CoA <=> H2O + Crotonyl-CoA  (cytosol)
   Genes: BCPNCO_13905

4. Butanoyl-CoA:(acceptor) 2,3-oxidoreductase, EC 1.3.1.44
   H+ + NADH + Crotonyl-CoA => NAD + Butyryl-CoA  (cytosol)
   Genes: BCPNCO_02550

5. butanoyl-CoA:acetyl-CoA C-butanoyltransferase, EC 2.3.1.9, 2.3.1.16
   Acetyl-CoA + Butyryl-CoA <=> CoA + 3-Oxohexanoyl-CoA  (cytosol)
   Genes: BCPNCO_14705 or BCPNCO_19510

6. (S)-Hydroxyhexanoyl-CoA:NAD+ oxidoreductase, EC 1.1.1.35
   NAD + (S)-Hydroxyhexanoyl-CoA <=> H+ + NADH + 3-Oxohexanoyl-CoA  (cytosol)
   Genes: BCPNCO_13885

7. (3R)-3-Hydroxybutanoyl-CoA hydro-lyase, EC 4.2.1.55
   (R)-3-Hydroxybutanoyl-CoA <=> H2O + Crotonyl-CoA  (cytosol)
   Genes: BCPNCO_13905

8. rxn03874, EC 4.2.1.55
   H2O + H+ + Crotonyl-CoA <=> 3-Hydroxybutanoyl-CoA  (cytosol)
   Genes: BCPNCO_13905

9. (S)-3-Hydroxydodecanoyl-CoA hydro-lyase, EC 4.2.1.74
   (S)-3-Hydroxydodecanoyl-CoA <=> H2O + (2E)-Dodecenoyl-CoA  (cytosol)
   Genes: BCPNCO_13905

10. (S)-3-Hydroxyhexadecanoyl-CoA:NAD+ oxidoreductase, EC 1.1.1.35
   NAD + (S)-3-Hydroxyhexadecanoyl-CoA <=> H+ + NADH + 3-Oxopalmitoyl-CoA  (cytosol)
   Genes: BCPNCO_13885

11. (S)-3-Hydroxyhexadecanoyl-CoA hydro-lyase, EC 4.2.1.74
   (S)-3-Hydroxyhexadecanoyl-CoA <=> H2O + (2E)-Hexadecenoyl-CoA  (cytosol)
   Genes: BCPNCO_13905

12. (S)-3-Hydroxydodecanoyl-CoA:NAD+ oxidoreductase, EC 1.1.1.35
   NAD + (S)-3-Hydroxydodecanoyl-CoA <=> H+ + NADH + 3-Oxododecanoyl-CoA  (cytosol)
   Genes: BCPNCO_13885

13. (S)-Hydroxydecanoyl-CoA:NAD+ oxidoreductase, EC 1.1.1.35
   NAD + (S)-Hydroxydecanoyl-CoA <=> H+ + NADH + 3-Oxodecanoyl-CoA  (cytosol)
   Genes: BCPNCO_13885

14. (S)-Hydroxydecanoyl-CoA hydro-lyase, EC 4.2.1.74
   (S)-Hydroxydecanoyl-CoA <=> H2O + (2E)-Decenoyl-CoA  (cytosol)
   Genes: BCPNCO_13905

15. (S)-Hydroxyoctanoyl-CoA:NAD+ oxidoreductase, EC 1.1.1.35
   NAD + (S)-Hydroxyoctanoyl-CoA <=> H+ + NADH + 3-Oxooctanoyl-CoA  (cytosol)
   Genes: BCPNCO_13885

16. (S)-Hydroxyoctanoyl-CoA hydro-lyase, EC 4.2.1.74
   (S)-Hydroxyoctanoyl-CoA <=> H2O + (2E)-Octenoyl-CoA  (cytosol)
   Genes: BCPNCO_13905

17. (S)-Hydroxyhexanoyl-CoA hydro-lyase, EC 4.2.1.74
   (S)-Hydroxyhexanoyl-CoA <=> H2O + (2E)-Hexenoyl-CoA  (cytosol)
   Genes: BCPNCO_13905

18. trans-2-hexenoyl-CoA  reductase (NAD+), EC 1.3.1.44
   H+ + NADH + (2E)-Hexenoyl-CoA => NAD + Hexanoyl-CoA  (cytosol)
   Genes: BCPNCO_02550

19. 3alpha,7alpha,24-trihydroxy-5beta-cholestanoyl-CoA:NAD+ oxidoreductase, EC 1.1.1.35
   NAD + 3alpha,7alpha,24-Trihydroxy-5beta-cholestanoyl-CoA <=> H+ + NADH + 3alpha,7alpha-Dihydroxy-5beta-24-oxocholestanoyl-CoA  (cytosol)
   Genes: BCPNCO_13885

20. 3alpha,7alpha,12alpha,24-tetrahydroxy-5beta-cholestanoyl-CoA:NAD+ oxidoreductase, EC 1.1.1.35
   NAD + 3alpha,7alpha,12alpha,24-Tetrahydroxy-5beta-cholestanoyl-CoA <=> H+ + NADH + 3alpha,7alpha,12alpha-Trihydroxy-5beta-24-oxocholestanoyl-CoA  (cytosol)
   Genes: BCPNCO_13885

21. 3alpha,7alpha,12alpha,24-tetrahydroxy-5beta-cholestanoyl-CoA:NAD+ oxidoreductase, EC 1.1.1.35
   NAD + (24R,25R)-3alpha,7alpha,12alpha,24-Tetrahydroxy-5beta-cholestan-26- oyl-CoA <=> H+ + NADH + 3alpha,7alpha,12alpha-Trihydroxy-5beta-24-oxocholestanoyl-CoA  (cytosol)
   Genes: BCPNCO_13885

22. (3S)-3-Hydroxyacyl-CoA:NAD+ oxidoreductase, EC 1.1.1.35
   NAD + (Hydroxymethylphenyl)succinyl-CoA <=> H+ + NADH + Benzoylsuccinyl-CoA  (cytosol)
   Genes: BCPNCO_13885

23. (S)-3-hydroxyacyl-CoA:NAD+ oxidoreductase, EC 1.1.1.35
   H+ + NADH + 3-Oxoadipyl-CoA => NAD + (3S)-3-Hydroxyadipyl-CoA  (cytosol)
   Genes: BCPNCO_13885

24. (3S)-3-Hydroxyacyl-CoA:NAD+ oxidoreductase, EC 1.1.1.35
   NAD + (S)-3-Hydroxyacyl-CoA <=> H+ + NADH + 3-Oxoacyl-CoA  (cytosol)
   Genes: BCPNCO_13885

25. (3S)-3-Hydroxyacyl-CoA hydro-lyase, EC 4.2.1.74
   (S)-3-Hydroxyacyl-CoA <=> H2O + trans-2-Enoyl-CoA  (cytosol)
   Genes: BCPNCO_13905

26. (S)-3-Hydroxytetradecanoyl-CoA:NAD+ oxidoreductase, EC 1.1.1.35
   H+ + NADH + 3-Oxotetradecanoyl-CoA => NAD + (S)-3-Hydroxytetradecanoyl-CoA  (cytosol)
   Genes: BCPNCO_13885

27. (S)-3-Hydroxytetradecanoyl-CoA hydro-lyase, EC 4.2.1.74
   (S)-3-Hydroxytetradecanoyl-CoA <=> H2O + (2E)-Tetradecenoyl-CoA  (cytosol)
   Genes: BCPNCO_13905

28. rxn07679, EC 4.2.1.74
   3-Hydroxy-OPC8-CoA <=> H2O + trans-2-Enoyl-OPC8-CoA  (cytosol)
   Genes: BCPNCO_13905

29. rxn07680, EC 1.1.1.35
   NAD + 3-Hydroxy-OPC8-CoA <=> H+ + NADH + 3-Oxo-OPC8-CoA  (cytosol)
   Genes: BCPNCO_13885

30. rxn07683, EC 4.2.1.74
   3-Hydroxy-OPC6-CoA <=> H2O + trans-2-Enoyl-OPC6-CoA  (cytosol)
   Genes: BCPNCO_13905

31. rxn07684, EC 1.1.1.35
   NAD + 3-Hydroxy-OPC6-CoA <=> H+ + NADH + 3-Oxo-OPC6-CoA  (cytosol)
   Genes: BCPNCO_13885

32. rxn07687, EC 4.2.1.74
   3-Hydroxy-OPC4-CoA <=> H2O + trans-2-Enoyl-OPC4-CoA  (cytosol)
   Genes: BCPNCO_13905

33. rxn07688, EC 1.1.1.35
   NAD + 3-Hydroxy-OPC4-CoA <=> H+ + NADH + 3-Oxo-OPC4-CoA  (cytosol)
   Genes: BCPNCO_13885

34. 3-hydroxy-5-methylhex-4-enoyl-CoA:NAD+ oxidoreductase, EC 1.1.1.35
   NAD + 3-Hydroxy-5-methylhex-4-enoyl-CoA <=> H+ + NADH + 5-Methyl-3-oxo-4-hexenoyl-CoA  (cytosol)
   Genes: BCPNCO_13885

35. 3-hydroxyacyl-CoA dehydrogenase (3-oxooctadecanoyl-CoA), EC 1.1.1.35
   NAD + (S)-3-Hydroxyoctadecanoyl-CoA => H+ + NADH + 3-Oxostearoyl-CoA  (cytosol)
   Genes: BCPNCO_13885

36. 3-Hydroxy-2-methylpropanoate:NAD+ oxidoreductase, EC 1.1.1.35
   NAD + (2R)-3-hydroxy-2-methylpropanoate <=> H+ + NADH + (2S)-2-methyl-3-oxopropanoate  (cytosol)
   Genes: BCPNCO_13885 or BCPNCO_17085

37. trans-2-enoyl-CoA reductase (NAD+), EC 1.3.1.44
   H+ + NADH + 4-methylpent-2-enoyl-CoA => NAD + 4-methylpentanoyl-CoA  (cytosol)
   Genes: BCPNCO_02550

38. pyruvate ferredoxin oxidoreductase, EC 1.2.7.1, 1.2.7.2
   H+ + CO2 + Acetyl-CoA + 2 Reducedferredoxin <=> Pyruvate + CoA + 2 Oxidizedferredoxin  (cytosol)
   Genes: BCPNCO_12770

39. PDH2, EC 1.2.7.1, 1.2.7.2
   2 H+ + Pyruvate + CoA + FMN => CO2 + Acetyl-CoA + FMNH2  (cytosol)
   Genes: BCPNCO_12770

40. 2-oxobutanoate:ferredoxin 2-oxidoreductase (CoA-propionylating), EC 1.2.7.1, 1.2.7.2
   CoA + 2-Oxobutyrate + 2 Oxidizedferredoxin => H+ + CO2 + Propionyl-CoA + 2 Reducedferredoxin  (cytosol)

Genes: BCPNCO_14705, BCPNCO_19510, BCPNCO_02550, BCPNCO_13885, BCPNCO_13905, BCPNCO_12770, BCPNCO_17085